One subsystem of AGORA2 Clostridium massilioamazoniensis ND2, a genome-scale metabolic model of Clostridium massilioamazoniensis ND2, version 2.01: 12 reactions.

1. Hydroxybenzoate octaprenyltransferase, EC 2.5.1.39
   4-hydroxybenzoate + all-trans-Octaprenyl diphosphate => 3-Octaprenyl-4-hydroxybenzoate + Diphosphate  (cytosol)

2. Octaprenyl-hydroxybenzoate decarboxylase, EC 4.1.1.-
   3-Octaprenyl-4-hydroxybenzoate + proton => 2-Octaprenylphenol + Carbon dioxide  (cytosol)

3. 2-Octaprenylphenol hydroxylase (anaerobic)
   2-Octaprenylphenol + 2 ATP + 3 Water + Nicotinamide adenine dinucleotide => 2-Octaprenyl-6-hydroxyphenol + 2 ADP + 3 proton + Nicotinamide adenine dinucleotide - reduced + 2 hydrogenphosphate  (cytosol)

4. 2-octaprenyl-6-hydroxyphenol methylase, EC 2.1.1.222, 2.1.1.64
   2-Octaprenyl-6-hydroxyphenol + S-Adenosyl-L-methionine => 2-Octaprenyl-6-methoxyphenol + S-Adenosyl-L-homocysteine + proton  (cytosol)

5. 2-octaprenyl-6-methoxyphenol hydroxylase (anaerobic), EC 1.14.13.-
   2-Octaprenyl-6-methoxyphenol + 2 ATP + 3 Water + Nicotinamide adenine dinucleotide => 2-Octaprenyl-6-methoxy-1,4-benzoquinol + 2 ADP + 3 proton + Nicotinamide adenine dinucleotide - reduced + 2 hydrogenphosphate  (cytosol)

6. 2-Octaprenyl-6-methoxy-benzoquinol methylase, EC 2.1.1.201
   2-Octaprenyl-6-methoxy-1,4-benzoquinol + S-Adenosyl-L-methionine => 2-Octaprenyl-3-methyl-6-methoxy- 1,4-benzoquinol + S-Adenosyl-L-homocysteine + proton  (cytosol)

7. 2-Octaprenyl-3-methyl-6-methoxy-1,4-benzoquinol hydroxylase (anaerobic), EC 1.14.13.-
   2-Octaprenyl-3-methyl-6-methoxy- 1,4-benzoquinol + 2 ATP + 3 Water + Nicotinamide adenine dinucleotide => 2-Octaprenyl-3-methyl-5-hydroxy-6-methoxy-1,4-benzoquinol + 2 ADP + 3 proton + Nicotinamide adenine dinucleotide - reduced + 2 hydrogenphosphate  (cytosol)

8. 3-Dimethylubiquinonol 3-methyltransferase, EC 2.1.1.64
   2-Octaprenyl-3-methyl-5-hydroxy-6-methoxy-1,4-benzoquinol + S-Adenosyl-L-methionine => S-Adenosyl-L-homocysteine + proton + Ubiquinol-8  (cytosol)

9. S-adenosylmethione:2-demthylmenaquinone methyltransferase (menaquinone 7), reversed, EC 2.1.1.163
   S-Adenosyl-L-homocysteine + proton + Menaquinone 7 => 2-Demethylmenaquinone 7 + S-Adenosyl-L-methionine  (cytosol)

10. 1,4-dihydroxy-2-naphthoate polyprenyltransferase, EC 2.5.1.74
   2-Demethylmenaquinone 7 + Carbon dioxide + Nicotinamide adenine dinucleotide - reduced + Diphosphate => 1,4-Dihydroxy-2-naphthoate + all-trans-Heptaprenyl diphosphate + Nicotinamide adenine dinucleotide  (cytosol)

11. 1,4-dihydroxy-2-naphthoate octaprenyltransferase, EC 2.5.1.74
   1,4-Dihydroxy-2-naphthoate + proton + all-trans-Octaprenyl diphosphate => 2-Demethylmenaquinol 8 + Carbon dioxide + Diphosphate  (cytosol)

12. S-adenosylmethione:2-demthylmenaquinole methyltransferase (menaquinone 8), EC 2.1.1.163
   2-Demethylmenaquinol 8 + S-Adenosyl-L-methionine => S-Adenosyl-L-homocysteine + proton + Menaquinol 8  (cytosol)

Subsystem: Ubiquinone and other terpenoid-quinone biosynthesis